Path2Models BMID000000140683: Selenocompound metabolism
Organism: Gordonia polyisoprenivorans (strain DSM 44266 / VH2)
12 reactions and 23 genes.
The model assigns no subsystems; reactions are grouped by the KEGG pathway of their KEGG reaction, so a group may be only a fragment of its pathway. Arrows are two-way because the pipeline did not curate directions.

- 2 H(+) + 3 H2O + 3 NADP(+) + hydrogen selenide <-> 5 H(+) + selenous acid + 3 NADPH in the intracellular. Hydrogen selenide:NADP+ oxidoreductase (EC 1.8.1.2, 1.8.1.9), encoded by GPOL_RS24025 [GPOL_c47880] or trxB [GPOL_c50190]. KEGG R03596.
- H(+) + selenous acid + 4 glutathione <-> glutathione disulfide(2-) + 3 H2O + selenodiglutathione(2-) in the intracellular. R09367, no gene assigned. KEGG R09367.
- H2O + ATP + hydrogen selenide <-> H(+) + selenophosphate + AMP + phosphate in the intracellular. ATP:selenide, water phosphotransferase (EC 2.7.9.3), encoded by selD [GPOL_c09880] or MetaCyc_GJWY_987_MONOMER. KEGG R03595.
- H(+) + phosphate + L-selenocysteinyl-tRNA(Sec) <-> selenophosphate + L-seryl-tRNA(Sec) in the intracellular. selenophosphate:L-seryl-tRNASec selenium transferase (EC 2.9.1.1), encoded by selA [GPOL_c42370] or MetaCyc_GJWY_4228_MONOMER. KEGG R08219.
- H(+) + L-alanine zwitterion + an oxidized electron acceptor + hydrogen selenide <-> AH2 + L-selenocysteine zwitterion in the intracellular. L-selenocysteine selenide-lyase (L-alanine-forming) (EC 4.4.1.16), encoded by GPOL_RS11515 [GPOL_c23020]. KEGG R03599.
- 2 H(+) + selenic acid + ATP <-> 2 H(+) + diphosphate(3-) + adenosine 5'-phosphoselenate in the intracellular. ATP:selenate adenylyltransferase (EC 2.7.7.4), encoded by cysD [GPOL_c14180] or cysC [GPOL_c14190] or cysD [GPOL_c29440] or cysC [GPOL_c40910] or cysD [GPOL_c40920] or MetaCyc_GJWY_1416_MONOMER or MetaCyc_GJWY_1417_MONOMER or MetaCyc_GJWY_2937_MONOMER or MetaCyc_GJWY_2938_MONOMER or MetaCyc_GJWY_4083_MONOMER or MetaCyc_GJWY_4084_MONOMER. KEGG R04929.
- diphosphate(3-) + AMP + Sem-tRNA(Met) <-> L-selenomethionine + ATP + tRNA(Met) in the intracellular. Selenomethionine:tRNAMet ligase (AMP-forming) (EC 6.1.1.10), encoded by metG [GPOL_c13340]. KEGG R04773.
- NH4(+) + 2-oxobutanoate + methylselenol <-> L-selenomethionine + H2O in the intracellular. Selenomethionine methanethiol-lyase (deaminating) (EC 4.4.1.1, 4.4.1.11), encoded by GPOL_RS09420 [GPOL_c18850]. KEGG R04770.
- 5 H(+) + L-selenomethionine + tetrahydropteroyltri-L-glutamate(4-) <-> 5 H(+) + selenohomocysteine + 5-methyltetrahydropteroyltri-L-glutamate(4-) in the intracellular. 5-methyltetrahydropteroyltri-L-glutamate:L-selenohomocysteine Se-methyltransferase (EC 2.1.1.13, 2.1.1.14), encoded by GPOL_RS08565 [GPOL_c17160] or metE [GPOL_c17170] or metH [GPOL_c23820] or MetaCyc_GJWY_1713_MONOMER or MetaCyc_GJWY_1714_MONOMER. KEGG R09365.
- 2 H(+) + NH4(+) + pyruvate + selenohomocysteine <-> 2 H(+) + L-selenocystathionine + H2O in the intracellular. Selenocystathionine L-homocysteine-lyase (deaminating) (EC 4.4.1.8), encoded by GPOL_RS24915 [GPOL_c49650]. KEGG R04941.
- H2O + Se-methyl-L-selenocysteine zwitterion <-> NH4(+) + pyruvate + methylselenol in the intracellular. Se-methyl-L-selenocysteine methaneselenol-lyase (deaminating; pyruvate-forming) (EC 4.4.1.16), encoded by GPOL_RS11515 [GPOL_c23020]. KEGG R09366.
- 2 H2O + 2 NADP(+) + methylselenol <-> 2 H(+) + Methylselenic acid + 2 NADPH in the intracellular. methaneselenol:NADP+ oxidoreductase (EC 1.8.1.9), encoded by GPOL_RS24025 [GPOL_c47880] or trxB [GPOL_c50190]. KEGG R09372.

Genes: GPOL_RS24025, trxB, selD, MetaCyc_GJWY_987_MONOMER, GPOL_RS09420, metG, GPOL_RS11515, cysD, cysC, MetaCyc_GJWY_1416_MONOMER, MetaCyc_GJWY_1417_MONOMER, MetaCyc_GJWY_2937_MONOMER, MetaCyc_GJWY_2938_MONOMER, MetaCyc_GJWY_4083_MONOMER, MetaCyc_GJWY_4084_MONOMER, selA, MetaCyc_GJWY_4228_MONOMER, GPOL_RS24915, GPOL_RS08565, metE, metH, MetaCyc_GJWY_1713_MONOMER, MetaCyc_GJWY_1714_MONOMER